Galactose metabolism in Lactococcus garvieae LG9
Subsystem of AGORA2 Lactococcus garvieae LG9, a genome-scale metabolic model of Lactococcus garvieae LG9, version 2.01. It holds 9 reactions and 14 genes.
Reactions are grouped by the subsystem they have in other AGORA2 strains.

1. 2-dehydro-3-deoxy-6-phosphogalactonate aldolase (DDPGALA), EC 4.1.2.21
   2-Dehydro-3-deoxy-D-galactonate 6-phosphate <-> Glyceraldehyde 3-phosphate + Pyruvate  (cytoplasm)
   Genes: KS5_RS0104260 or folB

2. 3-Ketolactose galactohydrolase (KLGH)
   3-Ketolactose + H2O <-> 3-Keto-beta-D-galactose + beta D-glucose  (cytoplasm)
   Genes: WP_019299506.1

3. b-galactosidase (LACZ), EC 3.2.1.23
   H2O + Lactose -> D-Galactose + D-glucose  (cytoplasm)
   Genes: WP_019299506.1 or WP_019299506.1

4. Galactokinase (GALK), EC 2.7.1.6
   ATP + D-Galactose -> ADP + D-galactopyranose 1-phosphate + H+  (cytoplasm)
   Genes: I6G86_RS03515 or KS5_RS0110230

5. Galactose-1-Phosphate Uridylyltransferase (GALT), EC 2.7.7.10, 2.7.7.64
   D-galactopyranose 1-phosphate + H+ + UTP <-> Diphosphate + UDP-D-galactose(2-)  (cytoplasm)
   Genes: I6G86_RS05885 or KS5_RS0108860 or WP_019298990.1 or KS5_RS0110225

6. UDPglucose 4-Epimerase (UDPG4E), EC 5.1.3.2
   UDPglucose <-> UDP-D-galactose(2-)  (cytoplasm)
   Genes: KS5_RS0101205 or KS5_RS0110220

7. UDPglucose-Hexose-1-Phosphate Uridylyltransferase (UGLT), EC 2.7.7.12
   D-galactopyranose 1-phosphate + UDPglucose <-> D-Glucose 1-phosphate + UDP-D-galactose(2-)  (cytoplasm)

8. UTP-Glucose-1-Phosphate Uridylyltransferase (GALU), EC 2.7.7.9
   D-Glucose 1-phosphate + H+ + UTP <-> Diphosphate + UDPglucose  (cytoplasm)
   Genes: galU or KS5_RS0107560

9. 1,4-Lactone hydroxyacylhydrolase (LHAH)
   1,4-Lactone + H2O <-> 4-Hydroxyacid + H+  (cytoplasm)
   Genes: WP_003133570.1

Genes: KS5_RS0104260, folB, I6G86_RS03515, KS5_RS0110230, I6G86_RS05885, KS5_RS0108860, WP_019298990.1, KS5_RS0110225, galU, KS5_RS0107560, WP_019299506.1, WP_003133570.1, KS5_RS0101205, KS5_RS0110220